AGORA2 Escherichia coli DEC6B: Exchange/demand reaction
Organism: Escherichia coli DEC6B
581 reactions and 113 genes.

- ATP + H2O → ADP + H+ + phosphate in the cytosol. Demand for ATP, Cytosolic, no gene assigned. MetaNetX MNXR892.
- → DNA replication in the cytosol. DNA replication, encoded by ECDEC6B_RS02965 and ECDEC6B_RS22280 and (WP_001281242.1 or ECDEC6B_RS10310) and ECDEC6B_RS20705 and (ECDEC6B_RS15920 or WP_001342100.1) and (ECDEC6B_RS06215 or WP_032172344.1 or WP_000918827.1) and unknown gene and (WP_000072067.1 or ECDEC6B_RS03500) and unknown gene and ECDEC6B_RS06385 and ECDEC6B_RS09710 and unknown gene and ECDEC6B_RS03490 and unknown gene and (WP_000059111.1 or ECDEC6B_RS03485) and unknown genes and ECDEC6B_RS20020 and ECDEC6B_RS02365 and (ECDEC6B_RS01740 or WP_000126698.1) and unknown gene and ECDEC6B_RS17035 and ECDEC6B_RS06430.
- → Protein biosynthesis in the cytosol. Protein biosynthesis, encoded by ECDEC6B_RS18580 and ECDEC6B_RS13515 and ECDEC6B_RS08665 and ECDEC6B_RS03480 and ECDEC6B_RS05760 and ECDEC6B_RS05440 and ECDEC6B_RS12305 and ECDEC6B_RS05455 and ECDEC6B_RS05420 and (ECDEC6B_RS07205 or ECDEC6B_RS01400) and ECDEC6B_RS05505 and ECDEC6B_RS0123480 and (ECDEC6B_RS0123490 or ECDEC6B_RS23020) and unknown gene and ECDEC6B_RS03905 and ECDEC6B_RS00975 and ECDEC6B_RS05430 and ECDEC6B_RS02115 and ECDEC6B_RS08125 and ECDEC6B_RS06220 and ECDEC6B_RS13505 and ECDEC6B_RS08660 and ECDEC6B_RS20445 and ECDEC6B_RS04275 and ECDEC6B_RS10940 and unknown gene and ECDEC6B_RS05290 and ECDEC6B_RS13520 and (ECDEC6B_RS21490 or ECDEC6B_RS0126700) and ECDEC6B_RS05490 and unknown gene and ECDEC6B_RS05515 and ECDEC6B_RS05435 and ECDEC6B_RS14090 and ECDEC6B_RS05485 and ECDEC6B_RS02110 and ECDEC6B_RS05525 and ECDEC6B_RS18885 and ECDEC6B_RS13525 and unknown gene and ECDEC6B_RS00980 and ECDEC6B_RS05445 and ECDEC6B_RS08380 and ECDEC6B_RS05285 and ECDEC6B_RS00985 and ECDEC6B_RS05405 and ECDEC6B_RS09775 and ECDEC6B_RS01240 and ECDEC6B_RS0126340 and (ECDEC6B_RS21495 or ECDEC6B_RS05500) and ECDEC6B_RS04280 and ECDEC6B_RS22260 and ECDEC6B_RS05465 and ECDEC6B_RS03910 and ECDEC6B_RS05475 and ECDEC6B_RS05470 and ECDEC6B_RS05415 and ECDEC6B_RS20010 and ECDEC6B_RS05660 and ECDEC6B_RS02105 and ECDEC6B_RS17075 and ECDEC6B_RS05425 and ECDEC6B_RS05080 and ECDEC6B_RS05460 and ECDEC6B_RS13510 and ECDEC6B_RS05395 and (ECDEC6B_RS05550 or WP_000004473.1) and ECDEC6B_RS05410 and ECDEC6B_RS08395 and ECDEC6B_RS05480 and ECDEC6B_RS22355 and unknown gene and ECDEC6B_RS05400 and ECDEC6B_RS05450 and ECDEC6B_RS05665 and ECDEC6B_RS05510 and ECDEC6B_RS09165.
- → RNA transcription in the cytosol. RNA transcription, encoded by (WP_000437375.1 or ECDEC6B_RS06210) and ECDEC6B_RS08390 and ECDEC6B_RS09845 and unknown gene and ECDEC6B_RS06265 and (WP_000239730.1 or ECDEC6B_RS03475) and ECDEC6B_RS08910 and (ECDEC6B_RS05740 or WP_001031057.1) and ECDEC6B_RS02095 and unknown genes and ECDEC6B_RS02100 and ECDEC6B_RS05520.
Boundary reactions, cytosol, leaves the system: 4-Hydroxy-benzyl alcohol; 5-deoxyribose; 5-Methylthio-D-ribose; S-Adenosyl-4-methylthio-2-oxobutanoate; glycolaldehyde; Hydroquinone; Sodium; Biotin; 5-Deoxyadenosine; glycine betaine; KDO(2)-lipid IV(A) with laurate; [ThiS protein].
Boundary reactions, cytosol, both ways: 4,5-dihydroxy-2,3-pentanedione; Produced biomass; 5,6-Dimethylbenzimidazole; Sulfur; Thiocarboxy-[ThiS protein].
Boundary reactions, extracellular space, both ways: 1,5-Diaminopentane; 1-hydroxy S-ibuprofen; 1-hydroxy S-ibuprofen-glucuronide; 1-OH-midazolam-glucuronide; 1-OH-midazolam; 2-Dehydro-3-deoxy-D-gluconate; 2-Demethylmenaquinone 8; 2-hydroxy-atorvastatin-acid / ortho-hydroxy-atorvastatin acid; 2-hydroxy-atorvastatin-acyl-glucuronide; 2-hydroxy-atorvastatin-lactone / ortho-hydroxy-atorvastatin lactone; 2-hydroxy-atorvastatin-lactone-glucuronide; 2-hydroxy-S-ibuprofen; 2-hydroxy S-ibuprofen-glucuronide; 2-Hydroxyphenylacetate; 2-Oxobutanoate; 2-Hydroxycarbamazepine; 2-Hydroxy Carbamazepine Glucuronide; 2-Hydroxymetronidazole; 2-Hydroxymetronidazole Glucuronide; L-dopa; 3-hydroxy S-ibuprofen; 3-hydroxy S-ibuprofen-glucuronide; 3-methoxy-acetaminophen; 3-Hydroxycarbamazepine; 3-Hydroxy Carbamazepine Glucuronide; 3-Hydroxydesloratadine; 3-Hydroxydesloratadine Glucuronide; 3-Hydroxy N-Desethylamiodarone (3-Hydroxy_MDEA) (M8); 3-Hydroxy N-Desethylamiodarone Glucuronide (3-Hydroxy_MDEA_Glc) (M15); 3-Hydroxymorphinan; 3-Hydroxymorphinan O-Glucuronide; 4-Aminobutanoate; 4-Aminobenzoate; 4-Dehydroxytempol; 4-Dehydroxytempol 1-O-Glucuronide; 4-OH-midazolam-glucuronide; (4-hydroxyphenyl)acetaldehyde; 4-Hydroxydiclofenac; 4-Hydroxydiclofenac Glucuronide; 4-Hydroxybenzyl Ketoprofen; 4-Hydroxybenzyl Ketoprofen Glucuronide; 4-Hydroxy Levamisole (M1); 4-Hydroxy Levamisole Glucuronide; 4-Hydroxymethamphetamine; 4-Hydroxymethamphetamine Glucuronide; 4-Hydroxypropanolol; 4-Hydroxypropranolol Glucuronide; 4-Hydroxytriazolam; 4-Hydroxy Triazolam Glucuronide; 4-Hydroxyvoriconazole; 4-Hydroxyvoriconazole Glucuronide; 4-OH-midazolam; 5-Aminosalicylic Acid (Mesalamine); 5-Fluorouracil; 5-Methyltetrahydrofolate; 5-Hydroxy-Sulfapyridine; 5-Hydroxy-Sulfapyridine-O-Glucuronide; 5-hydroxy-fluvastatin; 5-hydroxy-fluvastatin-glucuronide; 6-beta-OH-gliclazide; 6-beta-OH-gliclazide-glucuronide; 6-hydroxy-fluvastatin; 6-hydroxy-fluvastatin-glucuronide; 7-Aminoclonazepam; 7-beta-OH-gliclazide; 7-beta-OH-gliclazide-glucuronide; 7-Dehydrochenodeoxycholate; 3alpha,12alpha-Dihydroxy-7-oxo-5beta-cholanate; 7-hydroxy-Efavirenz; 7-hydroxy-Efavirenz Glucuronide; 8,14-Dihydroxyefavirenz; 8,14-Dihydroxyefavirenz Glucuronide; 8-hydroxy-Efavirenz; 8-hydroxy-Efavirenz Glucuronide; chenodeoxycholate; L-cysteate(1-); N-Hydroxylated Phenacetin; N-Hydroxylated Phenacetin Glucuronide; R-6-Hydroxywarfarin; R-6-Hydroxywarfarin Glucuronate; R-7-Hydroxywarfarin; R-7-Hydroxy Warfarin Glucuronate; R-8-Hydroxywarfarin; R-8-Hydroxywarfarin Glucuronate; S-4-Hydroxywarfarin; S-4-Hydroxywarfarin Glucuronate; S-6-Hydroxywarfarin; S-6-Hydroxywarfarin Glucuronate; Acetate; N-Acetyl-5-Aminosalicylic Acid; Acetyl 4-Aminobenzoylglycine; Acetyl 4-Aminobenzoylglycine Glucuronide; Acetoacetate; Acetaldehyde; N-acetyl-D-glucosamine; N-Acetylisoniazid; acetaminophen/ paracetamol; Acetaminophen Glucuronide; Acetaminophen glucuronide; Adenosine; Adenosylcobalamin; 2-Oxoglutarate; D-alanine; L-alanine; L-alanyl-L-aspartate; L-alanyl-L-glutamine; L-alanyl-L-glutamate; L-alanylglycine; L-alanyl-L-histidine; L-alanyl-L-leucine; L-alanyl-L-threonine; Allantoin; 4-Hydroxyalprazolam; 4-Hydroxyalprazolam Glucuronide; Alpha-Hydroxyalprazolam; Alpha-Hydroxyalprazolam Glucuronide; Desmethylalfentanil (AM14); Desmethylalfentanil Glucuronide (AM14 Glucuronide); AM1c (cyclosporine); AM1c-glucuronide (cyclosporine); N-(4-Hydroxyphenyl)Propanamide (AM5); N-(4-Hydroxyphenyl)Propanamide Glucuronide (AM5 Glucuronide); Desmethylnoralfentanil (AM6); Desmethylnoralfentanil Glucuronide (AM6 Glucuronide); Amiodarone; Carboxylamiodarone (M12); Carboxylamiodarone Glucuronide (M19); Amiodarone Glucuronide (M16); 4-Aminobenzoylglycine; 4-Aminobenzoylglycine Glucuronide; Oxidation Product Of M3 M6; Amantadine M6 Glucuronide; 7-Amino Nitrozepam; D-Arabinose; L-arabinose; Arbutin; L-arginine; L-asparagine; arsenite; arsenate; L-aspartate; atorvastatin-acid; atorvastatin-acyl-glucuronide / G2; atorvastatin-ether-glucuronide -G1; atorvastatin-lactone; atorvastatin-lactone-ether-glucuronide / G3; (Bis-(P-Hydroxyphenyl)-Pyridyl-2-Methane; Bis-(P-Hydroxy-Phenyl)-Pyridyl-2-Methane Glucuronide; BILR 355; BILR M10.
Boundary reactions, extracellular space, both ways: BILR M12; BILR M14; BILR M15; BILR M16; BILR M7; Bosentan; Bosentan Glucuronide; Biotin; Butyrate; butanesulfonate; benzoate; Benzoic Acid Glucuronide; Benzamide; calcium(2+); S-carboxy ibuprofen; S-carboxy ibuprofen glucuronide; Cob(I)alamin; Cob(II)alamin; Carbamazepine; Carbamazepine Glucuronide; Cadmium; CD6168; CD6168 Glucuronide; L-cysteinylglycine; Chloramphenicol; Chloramphenicol 3-Glucuronide; Choline; Cholate; Citrate; Chloride; Celecoxib; Carboxycelecoxib; Carboxycelecoxib Glucuronide; Celecoxib Glucuronide; Clopidogrel Carboxylic Acid; Clopidogrel Acyl-Beta-D-Glucuronide; Carbon dioxide; Co2+; L-Carnitine; cerivastatin-M1; cerivastatin-M23; cytosine; crotonobetaine; Cu2+; cerivastatin-M1-glucuronide; cerivastatin-M23-glucuronide; Cyanate; Cytidine; Clonazepam; Deaminated Amiodarone (M5); Deaminated Amiodarone Glucuronide (M14); 2-deoxyadenosine; Diclofenac; Diclofenac Acyl Glucuronide; deoxycholic acid; Deoxycytidine; Di-N-Desethylamiodarone (DDEA); Di-N-Desethylamiodarone Glucuronide Conjugate (DDEA_Glc); Desmethylastemizole; Desmethylastemozole Glucuronide; Gemcitabine; 2,2-Difluorodeoxyuridine; glycochenodeoxycholate; Deoxyguanosine; 2,3-dihydroxicinnamic acid; 3-(2,3-Dihydroxyphenyl)propanoate; Digoxin; Digoxin 16-Glucuronide; Deoxyinosine; Deleobuvir; Deleobuvir Glucuronide; Dimethylamine; Dimethyl sulfide; Dimethyl sulfoxide; 5-O-Desmethyl Donepezil; 6-O-Desmethyldonepezil; Donepezil Metabolite M11; Donepezil Metabolite M12; Donepezil Metabolite M13; Donepezil Metabolite M14; Donepezil Metabolite M9; Etravarine Dihydroxylated (M4, M5, M6); Etravarine Dihydroxylated Glucuronide; Dihydroxyvoriconazole; Dihydroxyvoriconazole Glucuronide; Dopamine; 2-deoxy-D-ribose; Deoxyuridine; Dextrorphan; Dextrorphan O-Glucuronide; Efavirenz; Efavirenz Glucuronide; Eltrombopag; Eltrombopag Glucuronide (M2); Eltrombopag M3 (Glucuronide Conjugate); Eltrombopag M4 (Glucuronide Conjugate); Estradiol c; 17beta-estradiol 3-glucosiduronic acid; Estriol c; 16-Glucuronide-estriol; Estrone cytosol; estrone 3-glucosiduronic acid; Ethanolamine; ethanesulfonate; Ethanol; Ezetimibe; Ezetimibe Glucuronide; formaldehyde; 5-Fluorocytosine; Fe2+; Fe3+; Ferrichrome; Folate; Formate; D-Fructose; D-Fructuronate; L-Fucose 1-phosphate; Fumarate; fluvastatin; fluvstatin-glucuronide; des-isopropyl-dihydro-fluvastatin-tetranor; des-isopropyl-dihydro-fluvastatin-tetranor-glucuronide; D-Glucose 6-phosphate; D-Galactose; D-Galactarate; D-Galactonate; galactitol; D-Galacturonate; D-Glucosamine; gamma-butyrobetaine; glycocholate; glucuronide-conjugate of 3-methoxy-acetaminophen; D-glucose; D-gluconate; D-glucarate(2-); D-glucuronate; L-glutamine; Galantamine; Galantamine Glucuronide; L-glutamate; Glycine; Glycyl-L-asparagine; Glycyl-L-aspartate; glycine betaine; Glycerol; Glycerol 3-phosphate; glycolate; Gly-Cys; Glycyl-L-glutamine; Glycyl-L-glutamate.
Boundary reactions, extracellular space, both ways: Glycylleucine; Glycyl-L-methionine; Glycylphenylalanine; Glycylproline; Glycyl-L-tyrosine; Gemfibrozil; Gemfibrozil 1-O-Beta-Glucuronide; Gemfibrozil M1 (4-Ring Hydroxylated Metabolite); Gemfibrozil M2 (Benzyl Alcohol Metabolite); Gemfibrozil M3 (Benzoic Acid Metabolite); M3 Glucuronide; M2 Glucuronide; M1 Glucuronide; Guanosine; glucuronide-thiomethyl-acetaminophen conjugate; proton; Hydrogen; Water; hexanesulfonate; Hg2+; L-histidine; Hesperetin; Hesperetin 3,7-Diglucuronide; Hesperetin 3-O-Glucuronide (Aglycone Of Hesperidin); Hesperetin 3-O-Sulfate; Hesperetin 3-O-Glucuronide 7-Sulfate; Hesperetin 7-O-Glucuronide (Aglycone Of Hesperidin); Hesperetin 7-O-Sulfate; Hesperetin 7-O-Glucuronide 3-Sulfate; Hypoxanthine; ibuprofen-S; ibuprofen acyl glucuronide; L-Idonate; L-isoleucine; Indomethacin; Indomethacin Glucuronide; indole-3-acetate; Indole; Inosine; Indinavir; Indanyl Glucuronide M1; Isethionic acid; Isoniazid; Isosorbide 5-Mononitrate; Isosorbide 5-Mononitrate 2-Beta-D-Glucuronide; potassium; Ketoprofen (2-(3-Benzoylphenyl)Propionic Acid); Ketoprofen Glucuronide; D-lactate; L-lactate; Lactulose; Lactose; L-leucine; Losartan-E3174/ losartan-M6; Losartan; Losartan-N1-glucuronide; Losartan-M4 (glucuronide derivative); Losartan-N2-glucuronide / Losartan-M7; L-lysine; L-malate; Maltose; Maltohexaose; maltotriose; D-Mannose; D-Mannose 6-phosphate; mannotriose (beta-1,4); Midazolam; Midazolam Glucuronide; Midazolam-Glucuronide; Melibiose; methanol; D-Methionine; L-methionine; L-methionyl-L-alanine; L-methionine-R-sulfoxide; L-Methionine Sulfoxide; magnesium; Misonidazole; Misonidazole Glucuronide; Mn2+; D-Mannitol; 3-(n-Morpholino)Propanesulfonic Acid; Menaquinone 7; Menaquinone 8; Morphine; Morphine 3-Glucuronide; Morphine 6-Glucuronide; methanesulfonate; Metronidazole; Metronidazole Beta-D-Glucuronide; Sodium; Nicotinate; Nicotinamide; Nitrosochloramphenicol; Ammonium; NMN; Nitrite; Nitrate; Nisoldipine (M5); Nisoldipine (M5) Glucuronide; Norverapamil; Norverapamil Glucuronide; Nitrazepam, Benzalin, Neozepam; O2; O-Desmethylepigalantamine; O-Desmethylepigalantamine Glucuronide; O-Desmethylgalantamine; O-Desmethylgalantamine Glucuronide; Etravarine Monohydroxylated (M1, M2, M3); Etravarine Monohydroxylated Glucuronide (M7); P-Hydroxyphenobarbital; Phenobarbital O-Glucuronide; Ornithine; oxalate(2-); phenylacetate; Lead; p-Cresol; L-phenylalanine; Protoheme; p-hydroxyphenylpropionic acid; 3-(3-Hydroxyphenyl)Propionate Glucuronide; Phenacetin Glucuronide; hydrogenphosphate; Pimelate; (R)-Pantothenate; Propionate; Diphosphate; Phenylpropanoate; L-proline; Probenecid; Probenecid Acyl Beta-D-Glucuronide; Prontosil; Prontosil Glucuronide; Propranolol; Propranolol Glucuronide; Paroxetine Mi; Paroxetine Mii; Paroxetine Mii Glucuronide; Paroxetine Mi Glucuronide; Putrescine; pitavastatin; pitavastatin-glucuronide; pravastatin; pravastatin glucuronide; Pyridoxamine; Pyridoxal; Pyridoxine; R406; Lactam N-Glucuronide Of R406; R529.
Boundary reactions, extracellular space, both ways: Glucuronide R529; R788 (Fostamatinib); Regorafenib; regorafenib-N-ß-glucuronide; Repaglinide; Repaglinide Acyl-Beta-D-Glucuronide; D-ribose; Riboflavin; L-Rhamnose; SKF 104557 (N-Despropyl Ropinirole); SKF 104557 Carbamyl Glucuronide; SKF 96990; SKF 96990 Glucuronide; Hydroxy Ropinirole; SKF 89124 Glucuronide; rosuvastatin; rosuvastatin-glucuronide; Salicin; Sb-611855 (Intermediate Of M3); Sb_Y (Intermediate Of M4); D-glucitol; SCH 488128; SCH 57871; SCH 57871 Glucuronide; selenate; selenite; D-serine; L-serine; Nw 1689 (N-Dealkylated Safinamide); Nw 1689 Acyl Glucuronide; Sulfathiazole; Sulfathiazole Glucuronide; Siroheme; simvastatin-acyl-glucuronide; 2-Sulfamoylacetylphenol; 2-Sulfamoylacetylphenol Glucuronide; simvastatin dihydroxy acid form; SN-38; SN38 glucuronide; sulfate; Spermidine; Sulfinpyrazone; Sulfinpyrazone Glucuronide; Sulfinpyrazone Sulfone; Sulfinpyrazone Sulfone Glucuronide; Sitagliptin; Sitagliptin M3 (Ether Glucuronide Conjugate Of A Hydroxylated Derivative); Sitagliptin M4 (N-Carbomyl Glucuronide Conjugate); Stachyose; Succinate; Sucrose; sulfoacetate; D-Tagaturonate; N-(2-Methyl-3-Chlorophenyl)-Anthranilic Acid; Taurine; taurocholate; taurochenodeoxycholate; Taurodeoxycholic acid; Troglitazone; Troglitazone Glucuronide; 5,6,7,8-Tetrahydrofolate; Thiamin; L-threonine; thiomethyl-sulphoxide-conjugate-acetaminophen; Thymidine; Tolfenamic Acid; Tolfenamic Acid 1A; Tolfenamic Acid 1B; Tolfenamic Acid 1X; Tolfenamic Acid 2; Tolfenamic Acid 2A; Tolfenamic Acid 3; Tolfenamic Acid 4; N-(2-Hydroxymethyl-3-Chlorophenyl)-Anthranilic Acid; N-(2-Hydroxymethyl-3-Chloro-4-Hydroxyphenyl)-Anthranilic Acid; N-(2-Formyl-3-Chlorophenyl) Anthranilic Acid; N-(2-Methyl-3- Chloro-4-Hydroxyphenyl)-Anthranilic Acid; Tolfenamic Acid M4A; N-(2-Methyl-3-Chloro-5-Hydroxyphenyl)-Anthranilic Acid; Tolfenamic Acid M5A; Tolfenamic Acid M5B; N-(2-Carboxy-3-Chlorophenyl)-Anthranilic Acid; N-(2-Methyl-3-Chloro-4-Metoxyphenyl)-Anthranilic Acid; Telmisartan; Telmisartan Glucuronide; trimethylamine; thiomethyl-conjugate-acetaminophen; Trimethylamine N-oxide; Tolcapone; Tolcapone N-Acetyl Amino Metabolite; Tolcapone N-Acetyl Amino Glucuronide; Tolcapone Amine Derivative; Tolcapone Amine Glucuronide; Tolcapone 3-Beta-D-Glucuronide; Tempol 1-O-Glucuronide And 4-O-Glucoside; Tempol 4-O-Glucoside; Tempol 4-O-Glucuronide; Tempol Hydroxylamine; Trehalose; L-tryptophan; thiomethyl-sulphoxide-acetaminophen-glucuronide; thiosulfate(2-); L-tyrosine; uracil; Uridine; L-valine; Xanthine; xanthosine; aldehydo-D-xylose; Zinc.

Genes: ECDEC6B_RS02965, ECDEC6B_RS22280, WP_001281242.1, ECDEC6B_RS10310, ECDEC6B_RS20705, ECDEC6B_RS15920, WP_001342100.1, ECDEC6B_RS06215, WP_032172344.1, WP_000918827.1, WP_000072067.1, ECDEC6B_RS03500, ECDEC6B_RS06385, ECDEC6B_RS09710, ECDEC6B_RS03490, WP_000059111.1, ECDEC6B_RS03485, ECDEC6B_RS20020, ECDEC6B_RS02365, ECDEC6B_RS01740, WP_000126698.1, ECDEC6B_RS17035, ECDEC6B_RS06430, ECDEC6B_RS18580, ECDEC6B_RS13515, ECDEC6B_RS08665, ECDEC6B_RS03480, ECDEC6B_RS05760, ECDEC6B_RS05440, ECDEC6B_RS12305, ECDEC6B_RS05455, ECDEC6B_RS05420, ECDEC6B_RS07205, ECDEC6B_RS01400, ECDEC6B_RS05505, ECDEC6B_RS0123480, ECDEC6B_RS0123490, ECDEC6B_RS23020, ECDEC6B_RS03905, ECDEC6B_RS00975, ECDEC6B_RS05430, ECDEC6B_RS02115, ECDEC6B_RS08125, ECDEC6B_RS06220, ECDEC6B_RS13505, ECDEC6B_RS08660, ECDEC6B_RS20445, ECDEC6B_RS04275, ECDEC6B_RS10940, ECDEC6B_RS05290, ECDEC6B_RS13520, ECDEC6B_RS21490, ECDEC6B_RS0126700, ECDEC6B_RS05490, ECDEC6B_RS05515, ECDEC6B_RS05435, ECDEC6B_RS14090, ECDEC6B_RS05485, ECDEC6B_RS02110, ECDEC6B_RS05525, ECDEC6B_RS18885, ECDEC6B_RS13525, ECDEC6B_RS00980, ECDEC6B_RS05445, ECDEC6B_RS08380, ECDEC6B_RS05285, ECDEC6B_RS00985, ECDEC6B_RS05405, ECDEC6B_RS09775, ECDEC6B_RS01240, ECDEC6B_RS0126340, ECDEC6B_RS21495, ECDEC6B_RS05500, ECDEC6B_RS04280, ECDEC6B_RS22260, ECDEC6B_RS05465, ECDEC6B_RS03910, ECDEC6B_RS05475, ECDEC6B_RS05470, ECDEC6B_RS05415, ECDEC6B_RS20010, ECDEC6B_RS05660, ECDEC6B_RS02105, ECDEC6B_RS17075, ECDEC6B_RS05425, ECDEC6B_RS05080, ECDEC6B_RS05460, ECDEC6B_RS13510, ECDEC6B_RS05395, ECDEC6B_RS05550, WP_000004473.1, ECDEC6B_RS05410, ECDEC6B_RS08395, ECDEC6B_RS05480, ECDEC6B_RS22355, ECDEC6B_RS05400, ECDEC6B_RS05450, ECDEC6B_RS05665, ECDEC6B_RS05510, ECDEC6B_RS09165, WP_000437375.1, ECDEC6B_RS06210, ECDEC6B_RS08390, ECDEC6B_RS09845, ECDEC6B_RS06265, WP_000239730.1, ECDEC6B_RS03475, ECDEC6B_RS08910, ECDEC6B_RS05740, WP_001031057.1, ECDEC6B_RS02095, ECDEC6B_RS02100, ECDEC6B_RS05520